Transport, Outer Membrane Porin in an organism or community that the file does not name
Subsystem of NP_bin_50_pep (JianfengLiu1/Biohydrogen_GEMs_iMeta), a genome-scale metabolic model of an organism or community that the file does not name. It holds 13 reactions.
The model file names no subsystems; reactions are grouped by the subsystem or pathway that their identifiers have in BiGG, VMH, KEGG or MetaCyc, so a group may be only a fragment of its pathway.

1. LalaDgluMdap (tripeptide) transport via diffusion (extracellular to periplasm) (3PEPTtex)
   L-alanine-D-glutamate-meso-2,6-diaminoheptanedioate [extracellular space] ⇌ L-alanine-D-glutamate-meso-2,6-diaminoheptanedioate [periplasm]

2. D-alanyl-D-alanine (DalaDala) transport via diffusion (extracellular to periplasm) (ALAALAtex)
   D-Alanyl-D-alanine [extracellular space] ⇌ D-Alanyl-D-alanine [periplasm]

3. GlcNAc-anhMurNAc transport via diffusion (extracellular to periplasm) (ANHGMtex)
   N-Acetyl-D-glucosamine(anhydrous)N-Acetylmuramic acid [extracellular space] ⇌ N-Acetyl-D-glucosamine(anhydrous)N-Acetylmuramic acid [periplasm]

4. CO2 transport via diffusion (extracellular to periplasm) (CO2tex)
   CO2 [extracellular space] ⇌ CO2 [periplasm]
   Genes: none (spontaneous)

5. Copper (Cu+1) transport via diffusion (extracellular to periplasm) (CUtex)
   Cu+ [extracellular space] ⇌ Cu+ [periplasm]

6. D-Alanine transport via diffusion (extracellular to periplasm) (DALAtex)
   D-Alanine [extracellular space] ⇌ D-Alanine [periplasm]

7. Formate transport via diffusion (extracellular to periplasm) (FORtex)
   Formate [extracellular space] ⇌ Formate [periplasm]

8. Hydrogen peroxide transport via diffusion (external) (H2O2tex)
   Hydrogen peroxide [extracellular space] ⇌ Hydrogen peroxide [periplasm]
   Genes: none (spontaneous)

9. H2O transport via diffusion (extracellular to periplasm) (H2Otex)
   H2O [extracellular space] ⇌ H2O [periplasm]
   Genes: none (spontaneous)

10. Manganese (Mn+2) transport via diffusion (extracellular to periplasm) (MNtex)
   Manganese [extracellular space] ⇌ Manganese [periplasm]

11. Ammonia transport via diffusion (extracellular to periplasm) (NH4tex)
   Ammonium [extracellular space] ⇌ Ammonium [periplasm]
   Genes: none (spontaneous)

12. Nitrite transport via diffusion (extracellular to periplasm) (NO2tex)
   Nitrite [extracellular space] ⇌ Nitrite [periplasm]

13. Oxygen transport via diffusion (extracellular to periplasm) (O2tex)
   O2 [extracellular space] ⇌ O2 [periplasm]
   Genes: none (spontaneous)